blankName (JBiaggi/GECKO): Valine, leucine and isoleucine biosynthesis
Organism: Yarrowia lipolytica CLIB122
31 reactions and 13 genes.

1. valine transaminase (1087)
   L-valine + 2-oxoglutarate + 0.0095703 prot_Q6CAN4 → L-glutamate + 3-methyl-2-oxobutanoate  (cytoplasm)
   Genes: YALI0D01265g Closed in the default model.

2. 2-isopropylmalate synthase (24)
   H2O + 3-methyl-2-oxobutanoate + acetyl-CoA + 1.28896 prot_Q6CFF6 → H+_p+1 + 2-isopropylmalate + coenzyme A  (cytoplasm)
   Genes: YALI0B07447g

3. 2-oxo-4-methyl-3-carboxypentanoate decarboxylation (29)
   H+_p+1 + (2S)-2-isopropyl-3-oxosuccinate + 39.9625 prot_Q6CAN4 → 4-methyl-2-oxopentanoate + carbon dioxide  (cytoplasm)
   Genes: YALI0D01265g Closed in the default model.

4. 2-isopropylmalate hydratase (reversible) (23_REV)
   2-isopropylmalate + 3.12666 prot_Q6CG29 → H2O + 2-isopropylmaleic acid  (cytoplasm)
   Genes: YALI0B01364g

5. 2-isopropylmalate hydratase (23)
   H2O + 2-isopropylmaleic acid + 0.313507 prot_Q6CG29 → 2-isopropylmalate  (cytoplasm)
   Genes: YALI0B01364g

6. 3-isopropylmalate dehydratase (reversible) (60_REV)
   H2O + 2-isopropylmaleic acid + 0.313507 prot_Q6CG29 → (2R,3S)-3-isopropylmalate  (cytoplasm)
   Genes: YALI0B01364g

7. 3-isopropylmalate dehydratase (60)
   (2R,3S)-3-isopropylmalate + 1.43323 prot_Q6CG29 → H2O + 2-isopropylmaleic acid  (cytoplasm)
   Genes: YALI0B01364g

8. 3-isopropylmalate dehydrogenase (61)
   (2R,3S)-3-isopropylmalate + NAD + 0.301104 prot_P18120 → H+_p+1 + NADH + (2S)-2-isopropyl-3-oxosuccinate  (cytoplasm)
   Genes: YALI0C00407g

9. valyl-tRNA synthetase (1089)
   L-valine + tRNA(Val) + ATP + 0.655356 prot_Q6C109 → Val-tRNA(Val)_C20H30N6O11PR(C5H8O6PR)n + diphosphate + AMP  (cytoplasm)
   Genes: YALI0F20218g

10. dihydroxy-acid dehydratase (2,3-dihydroxy-3-methylbutanoate) (352)
   (R)-2,3-dihydroxy-3-methylbutanoate [mitochondrion] + 8.53541 prot_Q6CAY2 [cytoplasm] → H2O [mitochondrion] + 3-methyl-2-oxobutanoate [mitochondrion]
   Genes: YALI0C23408g

11. valine transaminase, mitochondiral (reversible) (1088_REV)
   L-glutamate [mitochondrion] + 3-methyl-2-oxobutanoate [mitochondrion] + 0.0110036 prot_Q6CAN4 [cytoplasm] → L-valine [mitochondrion] + 2-oxoglutarate [mitochondrion]
   Genes: YALI0D01265g

12. valine transaminase, mitochondiral (1088)
   L-valine [mitochondrion] + 2-oxoglutarate [mitochondrion] + 0.0095703 prot_Q6CAN4 [cytoplasm] → L-glutamate [mitochondrion] + 3-methyl-2-oxobutanoate [mitochondrion]
   Genes: YALI0D01265g

13. isoleucine transaminase (reversible) (664_REV)
   L-glutamate [mitochondrion] + (S)-3-methyl-2-oxopentanoate [mitochondrion] + 0.0110036 prot_Q6CAN4 [cytoplasm] → 2-oxoglutarate [mitochondrion] + L-isoleucine [mitochondrion]
   Genes: YALI0D01265g

14. isoleucine transaminase (664)
   2-oxoglutarate [mitochondrion] + L-isoleucine [mitochondrion] + 0.0110036 prot_Q6CAN4 [cytoplasm] → L-glutamate [mitochondrion] + (S)-3-methyl-2-oxopentanoate [mitochondrion]
   Genes: YALI0D01265g

15. leucine transaminase (reversible) (700_REV)
   L-glutamate [mitochondrion] + 4-methyl-2-oxopentanoate [mitochondrion] + 0.0110036 prot_Q6CAN4 [cytoplasm] → 2-oxoglutarate [mitochondrion] + L-leucine [mitochondrion]
   Genes: YALI0D01265g

16. leucine transaminase (700)
   2-oxoglutarate [mitochondrion] + L-leucine [mitochondrion] + 0.0131725 prot_Q6CAN4 [cytoplasm] → L-glutamate [mitochondrion] + 4-methyl-2-oxopentanoate [mitochondrion]
   Genes: YALI0D01265g

17. leucyl-tRNA synthetase (702)
   ATP [mitochondrion] + L-leucine [mitochondrion] + tRNA(Leu), mitchondrial [mitochondrion] + 0.676741 prot_Q6C363 [cytoplasm] → diphosphate [mitochondrion] + AMP [mitochondrion] + Leu-tRNA(Leu)_C21H32N6O11PR(C5H8O6PR)n [mitochondrion]
   Genes: YALI0F02299g

18. isoleucyl-tRNA synthetase (666)
   ATP [mitochondrion] + L-isoleucine [mitochondrion] + tRNA(Ile), mitchondrial [mitochondrion] + 0.375238 prot_Q6CCB9 [cytoplasm] → diphosphate [mitochondrion] + AMP [mitochondrion] + Ile-tRNA(Ile)_C21H32N6O11PR(C5H8O6PR)n [mitochondrion]
   Genes: YALI0C10780g

19. 2-isopropylmalate synthase (25)
   H2O [mitochondrion] + 3-methyl-2-oxobutanoate [mitochondrion] + acetyl-CoA [mitochondrion] + 1.28896 prot_Q6CFF6 [cytoplasm] → H+_p+1 [mitochondrion] + 2-isopropylmalate [mitochondrion] + coenzyme A [mitochondrion]
   Genes: YALI0B07447g

20. 2-aceto-2-hydroxybutanoate synthase (16_EXP_1)
   H+_p+1 [mitochondrion] + 2-oxobutanoate [mitochondrion] + pyruvate [mitochondrion] + 0.169605 prot_Q6CDI5 [cytoplasm] → (S)-2-acetyl-2-hydroxybutanoate [mitochondrion] + carbon dioxide [mitochondrion]
   Genes: YALI0C00253g

21. ketol-acid reductoisomerase (2-aceto-2-hydroxybutanoate) (669)
   NADPH [mitochondrion] + H+_p+1 [mitochondrion] + (S)-2-acetyl-2-hydroxybutanoate [mitochondrion] + 12.517 prot_Q6CAF8 [cytoplasm] → NADP(+) [mitochondrion] + (2R,3R)-2,3-dihydroxy-3-methylpentanoate [mitochondrion]
   Genes: YALI0D03135g

22. dihydroxy-acid dehydratase (2,3-dihydroxy-3-methylpentanoate) (353)
   (2R,3R)-2,3-dihydroxy-3-methylpentanoate [mitochondrion] + 7.14982 prot_Q6CAY2 [cytoplasm] → H2O [mitochondrion] + (S)-3-methyl-2-oxopentanoate [mitochondrion]
   Genes: YALI0C23408g

23. 2-aceto-2-hydroxybutanoate synthase (16_EXP_2)
   H+_p+1 [mitochondrion] + 2-oxobutanoate [mitochondrion] + pyruvate [mitochondrion] + 0.0731221 prot_Q6CCG2 [cytoplasm] + 0.169605 prot_Q6CDI5 [cytoplasm] → (S)-2-acetyl-2-hydroxybutanoate [mitochondrion] + carbon dioxide [mitochondrion]
   Genes: YALI0C09636g and YALI0C00253g

24. 2-oxo-4-methyl-3-carboxypentanoate decarboxylation (30)
   H+_p+1 [mitochondrion] + (2S)-2-isopropyl-3-oxosuccinate [mitochondrion] + 0.34153 prot_Q6CAN4 [cytoplasm] → carbon dioxide [mitochondrion] + 4-methyl-2-oxopentanoate [mitochondrion]
   Genes: YALI0D01265g

25. acetolactate synthase (97_EXP_1)
   H+_p+1 [mitochondrion] + 2 pyruvate [mitochondrion] + 0.169605 prot_Q6CDI5 [cytoplasm] → 2-acetyllactic acid [mitochondrion] + carbon dioxide [mitochondrion]
   Genes: YALI0C00253g

26. acetolactate synthase (97_EXP_2)
   H+_p+1 [mitochondrion] + 2 pyruvate [mitochondrion] + 0.0731221 prot_Q6CCG2 [cytoplasm] + 0.169605 prot_Q6CDI5 [cytoplasm] → 2-acetyllactic acid [mitochondrion] + carbon dioxide [mitochondrion]
   Genes: YALI0C09636g and YALI0C00253g

27. valyl-tRNA synthetase (1090)
   L-valine [mitochondrion] + tRNA(Val), mitchondrial [mitochondrion] + ATP [mitochondrion] + 0.655356 prot_Q6C109 [cytoplasm] → Val-tRNA(Val)_C20H30N6O11PR(C5H8O6PR)n [mitochondrion] + diphosphate [mitochondrion] + AMP [mitochondrion]
   Genes: YALI0F20218g

28. isoleucine transaminase (663)
   2-oxoglutarate + L-isoleucine + 0.0110036 prot_Q6CAN4 → L-glutamate + (S)-3-methyl-2-oxopentanoate  (cytoplasm)
   Genes: YALI0D01265g Closed in the default model.

29. isoleucyl-tRNA synthetase (665)
   ATP + L-isoleucine + tRNA(Ile) + 0.427957 prot_Q6CIA2 → diphosphate + Ile-tRNA(Ile)_C21H32N6O11PR(C5H8O6PR)n + AMP  (cytoplasm)
   Genes: YALI0A00264g

30. leucine transaminase (699)
   2-oxoglutarate + L-leucine + 0.0131725 prot_Q6CAN4 → L-glutamate + 4-methyl-2-oxopentanoate  (cytoplasm)
   Genes: YALI0D01265g Closed in the default model.

31. leucyl-tRNA synthetase (701)
   ATP + L-leucine + tRNA(Leu) + 0.913178 prot_Q6C4Q2 → diphosphate + Leu-tRNA(Leu)_C21H32N6O11PR(C5H8O6PR)n + AMP  (cytoplasm)
   Genes: YALI0E24607g

Genes: YALI0D01265g, YALI0F20218g, YALI0C00253g, YALI0C09636g, YALI0B01364g, YALI0B07447g, YALI0C23408g, YALI0C00407g, YALI0A00264g, YALI0C10780g, YALI0D03135g, YALI0E24607g, YALI0F02299g